Tepidimicrobiaceae_MAG_10_testmultiplegenomes (TheMEMOLab/SalmonMicrobialGenomeAtlas_SMGA): CoA synthesis
Organism: an organism or community that the file does not name
7 reactions and 3 genes.

1. acyl-carrier protein synthase, EC 2.7.8.7
   apoprotein + CoA -> acyl carrier protein + H+ + adenosine 3,5-bismonophosphate(4-)  (cytosol)

2. Pantothenate Kinase, EC 2.7.1.33
   ATP + (R)-Pantothenate -> D-4-Phosphopantothenate + ADP + H+  (cytosol)

3. Phosphopantothenate-Cysteine Ligase, EC 6.3.2, 6.3.2.5
   D-4-Phosphopantothenate + ATP + L-cysteine -> N-((R)-4-Phosphopantothenoyl)-L-cysteine + AMP + H+ + Diphosphate  (cytosol)
   Genes: Tepidimicrobiaceae_MAG_10__testmultiplegenomes.RAST.CDS.921

4. Phosphopantothenoylcysteine Decarboxylase, EC 4.1.1.36
   N-((R)-4-Phosphopantothenoyl)-L-cysteine + H+ -> CO2 + Pantetheine 4-phosphate  (cytosol)
   Genes: Tepidimicrobiaceae_MAG_10__testmultiplegenomes.RAST.CDS.921

5. Phosphopantetheine Adenylyltransferase (Ec 2.7.7.3)
   ATP + H+ + Pantetheine 4-phosphate -> Dephospho-CoA + Diphosphate  (cytosol)
   Genes: Tepidimicrobiaceae_MAG_10__testmultiplegenomes.RAST.CDS.1545

6. Dephospho Coenzyme A Kinase, EC 2.7.1.24
   ATP + Dephospho-CoA -> ADP + CoA + H+  (cytosol)
   Genes: Tepidimicrobiaceae_MAG_10__testmultiplegenomes.RAST.CDS.1372

7. (R)-4-Phosphopantothenate:L-Cysteine Ligase Ec:6.3.2.5
   D-4-Phosphopantothenate + CTP + L-cysteine -> N-((R)-4-Phosphopantothenoyl)-L-cysteine + CMP + H+ + Diphosphate  (cytosol)
   Genes: Tepidimicrobiaceae_MAG_10__testmultiplegenomes.RAST.CDS.921